Pentose and glucuronate interconversions in Staphylococcus epidermidis
Subsystem of Staphylococcus_epidermidis (RamanLab/Metabolic-Modelling-of-the-ISS-Microbiome), a genome-scale metabolic model of Staphylococcus epidermidis. It holds 4 reactions and 5 genes.
The model file names no subsystems; reactions are grouped by the subsystem or pathway that their identifiers have in BiGG, VMH, KEGG or MetaCyc, so a group may be only a fragment of its pathway.

1. Xylitol:NAD+ 2-oxidoreductase (D-xylulose-forming), EC 1.1.1.9
   NAD + Xylitol <=> NADH + H+ + D-Lyxulose  (cytosol)
   Genes: SE0320
   Rhea 20436; KEGG R01896; MetaNetX MNXR105262

2. ATP:D-xylulose 5-phosphotransferase, EC 2.7.1.17
   ATP + D-Lyxulose <=> ADP + H+ + D-Xylulose5-phosphate  (cytosol)
   Genes: SE2085
   Rhea 10965, 10967; KEGG R01639; MetaNetX MNXR105255

3. UTP:alpha-D-glucose-1-phosphate uridylyltransferase, EC 2.7.7.9
   UTP + Glucose-1-phosphate <=> PPi + UDP-glucose  (cytosol)
   Genes: SE2043
   Rhea 19892; KEGG R00289; MetaNetX MNXR140068, MNXR100022

4. L-Arabitol:NADP+ 1-oxidoreductase, EC 1.1.1.21
   NADP + L-Lyxitol <=> NADPH + H+ + L-Arabinose  (cytosol)
   Genes: SE1456 and SE0475
   Rhea 25232, 25228; KEGG R01759; MetaNetX MNXR140856, MNXR107158

Genes: SE0320, SE2085, SE2043, SE1456, SE0475